One subsystem of KP (mendessoares/MMinte), a genome-scale metabolic model of Klebsiella pneumoniae subsp. pneumoniae MGH 78578: 16 reactions and 20 genes.
The model file names no subsystems; reactions are grouped by the subsystem or pathway that their identifiers have in BiGG, VMH, KEGG or MetaCyc, so a group may be only a fragment of its pathway.

1. aspartate kinase, EC 2.7.2.4
   asp-L + ATP C10H12N5O13P3 <=> 4-Phospho-L-aspartate + ADP C10H12N5O10P2  (cytosol)
   Genes: KPN_04412 or KPN_00002 or KPN_04234

2. aspartate-semialdehyde dehydrogenase, EC 1.2.1.11
   L-Aspartate 4-semialdehyde + NADP+ + Phosphate <=> 4-Phospho-L-aspartate + H+ + NADPH  (cytosol)
   Genes: KPN_03799

3. L-allo-threonine dehydrogenase, EC 1.1.1.381
   athr-L + NADP+ <=> L-2-Amino-3-oxobutanoate + H+ + NADPH  (cytosol)
   Genes: KPN_01590

4. L-2-amino-3-oxobutanoate decarboxylation (spontaneous), EC 1.1.1.381
   L-2-Amino-3-oxobutanoate + H+ => Aminoacetone + CO2  (cytosol)
   Genes: KPN_SPONT

5. homoserine dehydrogenase (NADPH), EC 1.1.1.3
   hom-L + NADP+ <=> L-Aspartate 4-semialdehyde + H+ + NADPH  (cytosol)
   Genes: KPN_04234 or KPN_00002

6. dihydrodipicolinate synthase
   L-Aspartate 4-semialdehyde + Pyruvate => 2,3-Dihydrodipicolinate + 2 H2O + H+  (cytosol)
   Genes: KPN_02812

7. dihydrodipicolinate reductase (NADPH), EC 1.3.1.26
   2,3-Dihydrodipicolinate + H+ + NADPH => NADP+ + 2,3,4,5-Tetrahydrodipicolinate  (cytosol)
   Genes: KPN_00039

8. tetrahydrodipicolinate succinylase, EC 2.3.1.117
   H2O + Succinyl-CoA + 2,3,4,5-Tetrahydrodipicolinate => CoA + N-Succinyl-2-L-amino-6-oxoheptanedioate  (cytosol)
   Genes: KPN_00179

9. succinyldiaminopimelate transaminase, EC 2.6.1.17
   2-Oxoglutarate + N-Succinyl-LL-2,6-diaminoheptanedioate <=> glu-L + N-Succinyl-2-L-amino-6-oxoheptanedioate  (cytosol)
   Genes: KPN_03745 or KPN_01493 or KPN_01221

10. homoserine kinase, EC 2.7.1.39
   ATP C10H12N5O13P3 + hom-L => ADP C10H12N5O10P2 + H+ + O-Phospho-L-homoserine  (cytosol)
   Genes: KPN_00003

11. threonine synthase, EC 4.2.3.1
   H2O + O-Phospho-L-homoserine => Phosphate + thr-L  (cytosol)
   Genes: KPN_00004

12. phospho-L-threonine phosphatase (periplasmic), EC 3.1.3
   H2O + L-Threonine O-3-phosphate => Phosphate + thr-L  (periplasm)
   Genes: KPN_04442

13. succinyl-diaminopimelate desuccinylase, EC 3.5.1.18
   H2O + N-Succinyl-LL-2,6-diaminoheptanedioate => 26dap-LL + Succinate  (cytosol)
   Genes: KPN_02805

14. diaminopimelate epimerase, EC 5.1.1.7
   26dap-LL <=> Meso-2,6-Diaminoheptanedioate  (cytosol)
   Genes: KPN_04308

15. diaminopimelate decarboxylase, EC 4.1.1.20
   Meso-2,6-Diaminoheptanedioate + H+ => CO2 + lys-L  (cytosol)
   Genes: KPN_03252

16. lysine decarboxylase, EC 4.1.1.18
   H+ + lys-L => 1,5-Diaminopentane + CO2  (cytosol)
   Genes: KPN_00500 or KPN_00199

Subsystem: Threonine and Lysine Metabolism